RehMBEL1391 (m-jahn/genome-scale-models): Glycolysis/Gluconeogenesis
Organism: Cupriavidus necator H16
16 reactions and 33 genes.

1. fructose-bisphosphate aldolase (FBA), EC 4.1.2.13
   D-Fructose 1,6-bisphosphate ⇌ Glycerone phosphate + D-Glyceraldehyde 3-phosphate  (cytosol)
   Genes: H16_B0278 or H16_B1384 or H16_A0568

2. triose-phosphate isomerase (TPI), EC 5.3.1.1
   Glycerone phosphate ⇌ D-Glyceraldehyde 3-phosphate  (cytosol)
   Genes: H16_A1047

3. glyceraldehyde-3-phosphate dehydrogenase (GA3PD), EC 1.2.1.12
   D-Glyceraldehyde 3-phosphate + NAD+ + Phosphate ⇌ 3-Phospho-D-glyceroyl phosphate + Nicotinamide adenine dinucleotide -reduced + H+  (cytosol)
   Genes: H16_B1386 or H16_A3146

4. acylphosphatase (APPS1), EC 3.6.1.7
   H2O + 3-Phospho-D-glyceroyl phosphate → H+ + 3-Phospho-D-glycerate + Phosphate  (cytosol)
   Genes: H16_A3325

5. phosphoglycerate kinase (PGK), EC 2.7.2.3
   3-Phospho-D-glycerate + ATP ⇌ ADP + 3-Phospho-D-glyceroyl phosphate  (cytosol)
   Genes: H16_A0566 or H16_B1385

6. phosphoglycerate mutase (PGM), EC 5.4.2.1
   D-Glycerate 2-phosphate ⇌ 3-Phospho-D-glycerate  (cytosol)
   Genes: H16_A0332 or H16_A0493

7. fructose-bisphosphatase (FBP), EC 3.1.3.11
   H2O + D-Fructose 1,6-bisphosphate → Phosphate + D-Fructose 6-phosphate  (cytosol)
   Genes: H16_B1390 or H16_A0999

8. glucose-6-phosphate isomerase (PGI), EC 5.3.1.9
   D-Glucose 6-phosphate ⇌ D-Fructose 6-phosphate  (cytosol)
   Genes: H16_A1502 or H16_B1502

9. phosphoglucomutase (PGLCM), EC 5.4.2.2
   D-Glucose 1-phosphate ⇌ D-Glucose 6-phosphate  (cytosol)

10. enolase (ENO), EC 4.2.1.11
   D-Glycerate 2-phosphate + H+ ⇌ H2O + Phosphoenolpyruvate  (cytosol)
   Genes: H16_A1188

11. pyruvate kinase (PYK), EC 2.7.1.40
   Phosphoenolpyruvate + ADP → ATP + Pyruvate  (cytosol)
   Genes: H16_B0961 or H16_A0567 or H16_A3602

12. pyruvate dehydrogenase E1 component (PDH1), EC 1.2.4.1
   H+ + Lipoamide-E + Pyruvate → S-Acetyldihydrolipoamide-E + CO2  (cytosol)
   Genes: H16_A1374 or H16_B1300 or H16_B0145 or H16_B2234 or H16_B2233 or H16_A1753

13. pyruvate dehydrogenase E2 component (dihydrolipoamide acetyltransferase) (PDH2), EC 2.3.1.12
   CoA + S-Acetyldihydrolipoamide-E → Dihydrolipoamide-E + Acetyl-CoA  (cytosol)
   Genes: H16_A1375 or H16_B0146

14. dihydrolipoamide dehydrogenase (PDH3), EC 1.8.1.4
   Dihydrolipoamide-E + NAD+ → Lipoamide-E + Nicotinamide adenine dinucleotide -reduced + H+  (cytosol)
   Genes: H16_A3724 or H16_A2323 or H16_A1377 or H16_B1098

15. L-lactate dehydrogenase (LACDH), EC 1.1.1.27
   NAD+ + D-Lactate ⇌ Pyruvate + Nicotinamide adenine dinucleotide -reduced + H+  (cytosol)
   Genes: H16_A0666

16. glucokinase (GLK), EC 2.7.1.2
   D-Glucose + ATP → ADP + D-Glucose 6-phosphate + H+  (cytosol)
   Genes: H16_B2564